AGORA2 Helicobacter pylori UM034, a genome-scale metabolic model of Helicobacter pylori UM034: subsystems with one or two reactions
Reactions are grouped by the subsystem they have in other AGORA2 strains.

Ascorbate and aldarate metabolism
1. 2-Dehydro-3-deoxy-L-arabinonate hydro-lyase, EC 4.2.1.43
   2-Dehydro-3-deoxy-L-pentonate → 2,5-Dioxopentanoate + H2O  (cytoplasm)
   Genes: H267_RS0106675 or WP_024117277.1
2. L-Gulono-1,4-lactone lactonohydrolase
   L-gulono-1,4-lactone + H2O ⇌ L-gulonate + H+  (cytoplasm)
   Genes: WP_024116932.1

Benzoate degradation
1. 4-oxalocrotonate tautomerase, EC 5.3.2.6
   2-Hydroxymuconate ⇌ 4-Oxalocrotonate  (cytoplasm)
   Genes: H267_RS0106535
2. 4-carboxymuconolactone decarboxylase, EC 4.1.1.44
   2-Carboxy-2,5-dihydro-5-oxofuran-2-acetate + H+ → 5-Oxo-4,5-dihydrofuran-2-acetate + CO2  (cytoplasm)
   Genes: WP_024116705.1

Butanoate metabolism
1. 2-hydroxyglutarate dehydrogenase, EC 1.1.99.2
   2-Oxoglutarate + H+ + NADH ⇌ 2-hydroxyglutarate + NAD+  (cytoplasm)
   Genes: H267_RS0106195 or WP_024117192.1

Zeatin biosynthesis
1. 2-Isopentenyl-diphosphate:ATP delta2-isopentenyltransferase
   ATP + Dimethylallyl diphosphate + H+ ⇌ Isopentenyladenosine-5-triphosphate + Diphosphate  (cytoplasm)
   Genes: WP_024117380.1 or H267_RS0107495
2. 2-Isopentenyl-diphosphate:ADP delta2-isopentenyltransferase
   ADP + Dimethylallyl diphosphate + H+ ⇌ Isopnetenyladenosine-5-diphosphate + Diphosphate  (cytoplasm)
   Genes: WP_024117380.1 or H267_RS0107495

Carbon fixation pathways in prokaryotes
1. 3-Hydroxypropionyl-CoA hydro-lyase
   3-hydroxypropanoyl-CoA(4-) ⇌ H2O + acryloyl-CoA(4-)  (cytoplasm)
   Genes: WP_024117146.1 or H267_RS0105730

Aminobenzoate degradation
1. 4 hydroxybenzoate carboxy lyase phenol forming
   4-hydroxybenzoate + H+ ⇌ CO2 + Phenol  (cytoplasm)
   Genes: WP_024117417.1
2. Acylamide aminohydrolase, EC 3.5.1.4
   Benzamide + H2O → benzoate + Ammonium  (cytoplasm)
   Genes: H267_RS0102520

Plant polysaccharide degradation
1. UDP-apiose:apigenin 7-O-beta-D-glucoside 2-O-beta-D-apiofuranosyltransferase
   Apigenin 7-O-beta-D-glucoside + UDP-apiose ⇌ Apigenin 7-O-[beta-D-apiosyl-(1->2)-beta-D-glucoside] + H+ + UDP  (cytoplasm)
   Genes: H267_RS0102585

Steroid metabolism
1. Acetyl-CoA:cortisol O-acetyltransferase
   Acetyl-CoA + cortisol ⇌ CoA + Hydrocortisone acetate  (cytoplasm)
   Genes: WP_000886323.1

Nucleotide salvage pathway
1. Adenine Phosphoribosyltransferase, EC 2.4.2.7, 2.4.2.8
   Adenine + 5-Phospho-alpha-D-ribose 1-diphosphate → AMP + Diphosphate  (cytoplasm)
   Genes: WP_001006117.1 or H267_RS0105535
2. Guanine Phosphoribosyltransferase, EC 2.4.2.22, 2.4.2.7, 2.4.2.8
   Guanine + 5-Phospho-alpha-D-ribose 1-diphosphate → GMP + Diphosphate  (cytoplasm)
   Genes: H267_RS0100205

Atrazine degradation
1. biuret amidohydrolase
   Biuret + H2O ⇌ Allophanate + Ammonium  (cytoplasm)
   Genes: H267_RS0100495 or WP_001185877.1
2. Biuret amidohydrolase
   Biuret + H2O + H+ ⇌ CO2 + Ammonium + Urea  (cytoplasm)
   Genes: WP_001185877.1 or H267_RS0100495

Transport, extracellular
1. Benzamide diffusion extracellular to periplasm
   Benzamide [extracellular] ⇌ Benzamide [periplasm]

C5-branched dibasic acid metabolism
1. (3S)-citryl-CoA oxaloacetate-lyase (acetyl-CoA-forming)
   (3S)-Citryl-CoA ⇌ Acetyl-CoA + H+ + Oxaloacetate  (cytoplasm)
   Genes: H267_RS0102525 or WP_033621709.1

Oxidative phosphorylation
1. Cytochrome c peroxidase, EC 1.11.1.5
   2 Ferrocytochrome C + Hydrogen peroxide + 2 H+ → 2 Ferricytochrome c + 2 H2O  (cytoplasm)
   Genes: WP_024117055.1
2. Inorganic Diphosphatase, EC 3.6.1.1
   H2O + Diphosphate → H+ + 2 phosphate  (cytoplasm)
   Genes: WP_024117028.1 or H267_RS0104825

Squalene and cholesterol synthesis
1. Diphosphomevalonate Decarboxylase, Cytosol
   (R)-5-Diphosphomevalonate + ATP → ADP + CO2 + Isopentenyl diphosphate + phosphate  (cytoplasm)
   Genes: WP_024117018.1
2. (2E,6E)-farnesyl-diphosphate diphosphate-lyase(alpha-farnesene-forming)
   Farnesyl diphosphate ⇌ alpha-Farnesene + Diphosphate  (cytoplasm)
   Genes: WP_024117308.1 or H267_RS0106865

tRNA Charging
1. glutamyl-tRNA reductase, EC 1.2.1.70
   L-Glutamyl-tRNA(Glu) + H+ + NADPH → L-Glutamate 1-semialdehyde + NADP+ + tRNA (Glu)  (cytoplasm)
   Genes: WP_024116735.1 or H267_RS0102795
2. Glutamyl-tRNA synthetase, EC 6.1.1.17
   ATP + L-glutamate + tRNA (Glu) → AMP + L-Glutamyl-tRNA(Glu) + Diphosphate  (cytoplasm)
   Genes: H267_RS0107990

Glyoxylate and dicarboxylate metabolism
1. Glycolate oxidase, EC 1.1.3.15
   glycolate + O2 → glyoxylate + Hydrogen peroxide  (cytoplasm)
   Genes: H267_RS0100095
2. (S)-2-Hydroxy-acid:oxygen 2-oxidoreductase
   O2 + (S)-2-Hydroxy acid ⇌ 2-Oxocarboxylate + Hydrogen peroxide  (cytoplasm)
   Genes: H267_RS0100095

Geraniol degradation
1. geranial:NAD+ oxidoreductase
   H2O + NAD+ + trans-Citral ⇌ Geranic acid + 2 H+ + NADH  (cytoplasm)
   Genes: WP_024117359.1 or H267_RS0107255

Tetrahydrobiopterin metabolism
1. GTP Cyclohydrolase I, EC 3.5.4.16
   GTP + H2O → 7,8-dihydroneopterin 3-triphosphate(4-) + Formate + H+  (cytoplasm)
   Genes: 1287064.3.1242_1.peg

Sphingolipid metabolism
1. Sphingomyelin Phosphodiesterase, EC 3.1.4.12
   H2O + sphingomyelin betaine → choline phosphate(1-) + N-acylsphingosine + H+  (cytoplasm)
   Genes: H267_RS0103030 or WP_024116775.1

Selenoamino acid metabolism
1. Cystathionine Gamma-Lyase, EC 4.4.1.1
   H2O + selenomethionine ⇌ 2-Oxobutanoate + Methaneselenol + Ammonium  (cytoplasm)
   Genes: 1287064.3.601.peg
2. Selanocystathionine Beta-Synthase, EC 4.2.1.22
   Selenohomocysteine + L-serine → H2O + Selenocystathionine  (cytoplasm)
   Genes: H267_RS0103015

Histidine metabolism
1. iad[c] amidohydrolase, EC 3.5.1.4
   H2O + Indole-3-acetamide → indole-3-acetate + Ammonium  (cytoplasm)
   Genes: H267_RS0102520
2. Imidazolonepropionase, EC 3.5.2.7
   4-Imidazolone-5-propanoate + H2O → N-Formimidoyl-L-glutamate + H+  (cytoplasm)
   Genes: H267_RS0103625 or WP_024116859.1

Taurine and hypotaurine metabolism
1. 3-Sulfoalanine Carboxy-Lyase, EC 4.1.1.15, 4.1.1.29
   L-cysteate(1-) + H+ → CO2 + Taurine  (cytoplasm)
   Genes: H267_RS0105935 or speA
2. L-arginine:taurine amidinotransferase
   L-arginine + Taurine ⇌ Ornithine + Taurocyamine  (cytoplasm)
   Genes: H267_RS0104110 or WP_024116933.1

Histone phosphorylation
1. [Protein]-L-serine epimerase
   Protein serine ⇌ [Protein]-D-serine  (cytoplasm)
   Genes: H267_RS0105420 or WP_024117105.1
2. ATP:protein-L-histidine N(pi)-phosphotransferase
   ATP + Protein histidine → ADP + H+ + Protein N-pros-phosphohistidine  (cytoplasm)
   Genes: H267_RS0101460 or WP_024116541.1

Limonene and pinene degradation
1. cis-2-Methyl-5-isopropylhexa-2,5-dienal dehydrogenase
   cis-2-Methyl-5-isopropylhexa-2,5-dienal + H2O + NAD+ ⇌ cis-2-Methyl-5-isopropylhexa-2,5-dienoic acid + 2 H+ + NADH  (cytoplasm)
   Genes: H267_RS0107255 or WP_024117359.1
2. trans-2-Methyl-5-isopropylhexa-2,5-dienal dehydrogenase
   H2O + NAD+ + trans-2-Methyl-5-isopropylhexa-2,5-dienal ⇌ 2 H+ + NADH + trans-2-Methyl-5-isopropylhexa-2,5-dienoic acid  (cytoplasm)
   Genes: H267_RS0107255 or WP_024117359.1

Naphthalene degradation
1. Spore photoproduct lyase (EC 4.1.99.-)
   2-Methylnaphthalene + Fumarate → Naphthyl-2-methyl-succinic acid  (cytoplasm)
   Genes: WP_024116417.1

Cyanoamino acid metabolism
1. (Z)-phenylacetaldehyde-oxime hydro-lyase
   (Z)-Phenylacetaldehyde oxime ⇌ Benzyl cyanide + H2O  (cytoplasm)
   Genes: H267_RS0106325 or WP_024117231.1

Starch and sucrose metabolism
1. Sucrose:sucrose 1F-beta-D-fructosyltransferase
   2 Sucrose ⇌ 1F-beta-D-Fructosylsucrose + D-glucose  (cytoplasm)
   Genes: WP_024116369.1

Isoquinoline alkaloid biosynthesis
1. S-Adenosyl-L-methionine:unsaturated-phospholipid methyltransferase
   S-Adenosyl-L-methionine + Phospholipid olefinic fatty acid ⇌ S-Adenosyl-L-homocysteine + H+ + Phospholipid methylene fatty acid  (cytoplasm)
   Genes: H267_RS0104170

Others
1. Peptide-methionine thioredoxin-disulfide S-oxidoreductase
   H2O + Peptide-L-methionine + Oxidized thioredoxin ⇌ Peptide-L-methionine (R)-S-oxide + Reduced thioredoxin  (cytoplasm)
   Genes: H267_RS0102880 or WP_024116749.1

CoA catabolism
1. ATP:Pantothenate 4-Phosphotransferase, EC 2.7.1.33
   N-[(R)-pantothenoyl]-L-cysteinate + ATP ⇌ N-((R)-4-Phosphopantothenoyl)-L-cysteine + ADP + H+  (cytoplasm)
   Genes: WP_025455493.1 or WP_024117294.1

Bile acid synthesis
1. Alcohol Dehydrogenase Bile Acid Biosynthesis
   NAD+ + 5beta-cholestane-3alpha,7alpha,26-triol ⇌ H+ + NADH + 3alpha,7alpha-dihydroxy-5beta-cholestan-26-al  (cytoplasm)
   Genes: H267_RS0105710